One subsystem of Bacteria_sp_5 (MetabioinfomicsLab/Sanguineti_2025_code), a genome-scale metabolic model of an organism or community that the file does not name: 3 reactions and 2 genes.

- H2O + UDP-N-acetylglucosamine → UDP + N-Acetyl-D-mannosamine in the cytosol. UDP-N-acetyl-D-glucosamine 2-epimerase (EC 5.1.3.14), encoded by mca_mca_bin_89263_contig_49691_1242_124 or mca_mca_bin_89263_contig_9522_1249_113.
- UDP-N-acetylglucosamine ⇌ UDP-N-acetyl-D-mannosamine in the cytosol. UDP-N-acetyl-D-glucosamine 2-epimerase (EC 5.1.3.14), encoded by mca_mca_bin_89263_contig_49691_1242_124 or mca_mca_bin_89263_contig_9522_1249_113.
- H2O + UDP-N-acetyl-D-mannosamine → UDP + N-Acetyl-D-mannosamine in the cytosol. N-acetyl-D-mannosamine N-acetylmannosaminohydrolase (EC 5.1.3.14), encoded by mca_mca_bin_89263_contig_49691_1242_124 or mca_mca_bin_89263_contig_9522_1249_113.

Genes: mca_mca_bin_89263_contig_49691_1242_124, mca_mca_bin_89263_contig_9522_1249_113

Subsystem: seed.pwy155